D-Arginine and D-ornithine metabolism in Cupriavidus necator (strain ATCC 17699 / H16 / DSM 428 / Stanier 337)
Subsystem of Path2Models BMID000000141247, a genome-scale metabolic model of Cupriavidus necator (strain ATCC 17699 / H16 / DSM 428 / Stanier 337). It holds 3 reactions and 1 gene.
The model assigns no subsystems; reactions are grouped by the KEGG pathway of their KEGG reaction, so a group may be only a fragment of its pathway. Arrows are two-way because the pipeline did not curate directions.

- D-argininium(1+) + a 2-oxocarboxylate <-> 5-guanidino-2-oxopentanoate + a D-amino acid in the intracellular. D-Arginine:2-oxoglutarate aminotransferase (EC 2.6.1.21), encoded by H16_A2521.
- D-ornithinium(1+) + a 2-oxocarboxylate <-> 5-amino-2-oxopentanoic acid zwitterion + a D-amino acid in the intracellular. D-Ornithine:2-oxoglutarate aminotransferase (EC 2.6.1.21), encoded by H16_A2521.
- NH4(+) + 5-amino-2-oxopentanoic acid zwitterion + hydrogen peroxide <-> D-ornithinium(1+) + H2O + dioxygen in the intracellular. D-Ornithine:oxygen oxidoreductase (deaminating) (EC 1.4.3.3), encoded by H16_A2521.